Clostridium difficile 630 (csbl/Jenior_CdifficileGENRE_2021): Reactions with no subsystem (part 1 of 2)
Organism: Clostridioides difficile 630
277 reactions and 140 genes.

- H2O + N-Acyl-L-aspartate <=> L-Aspartate + Carboxylic acid in the cytosol. N-Acyl-L-aspartate amidohydrolase (EC 3.5.1.15), encoded by 272563_._8_._peg_._1472.
- H2O + 20 ATP + 0.5 L-Glutamate + 0.5 Glycine + 0.5 L-Alanine + 0.5 L-Lysine + 0.5 L-Aspartate + 0.25 L-Arginine + 0.25 L-Glutamine + 0.5 L-Serine + 0.25 L-Methionine + 0.05 L-Tryptophan + 0.5 L-Phenylalanine + 0.25 L-Tyrosine + 0.05 L-Cysteine + 0.5 L-Leucine + 0.05 L-Histidine + 0.25 L-Proline + 0.5 L-Asparagine + 0.5 L-Valine + 0.5 L-Threonine + 0.5 L-Isoleucine => 20 ADP + 20 Phosphate + Protein biosynthesis in the cytosol. Protein biosynthesis, no gene assigned.
- 0.2 Cell Wall polymer + 0.2 Cofactor Pool + 20 H2O + 20 ATP + 0.05 Lipid + 0.4 Protein biosynthesis + 0.05 DNA replication + 0.15 RNA transcription => 20 ADP + 20 Phosphate + Biomass in the cytosol. Biomass Reaction, no gene assigned.
- FAD + L-Aspartate <=> FADH2 + Iminoaspartate in the cytosol. Aspartate oxidase, no gene assigned.
- Citrate <=> Isocitrate in the cytosol. citrate hydroxymutase (EC 4.2.1.3), encoded by 272563_._8_._peg_._871.
- CoA + Myristoyl-ACP <=> Myristoyl-CoA + ACP in the cytosol. [Acyl-carrier-protein] acetyltransferase, encoded by 272563_._8_._peg_._1240.
- CoA + H+ + Octodecanoyl-ACP <=> strcoa + ACP in the cytosol. stearyl-ACP:[acyl-carrier-protein] transferase (EC 2.3.1.3), encoded by 272563_._8_._peg_._1240.
- CoA + 2 H+ + 13-methyl-tetra-decanoyl-ACP <=> fa3coa + ACP in the cytosol. 13-methyl-tetra-decanoyl-ACP:[acyl-carrier-protein] transferase (EC 2.3.1.0), encoded by 272563_._8_._peg_._1240.
- 2-Methylbutyryl-CoA + ACP <=> CoA + H+ + 2-methylbutyryl-ACP in the cytosol. 2-methylbutanoyl-CoA:[acyl-carrier-protein] transferase (EC 2.3.1.0), encoded by 272563_._8_._peg_._1240.
- Malonyl-acyl-carrierprotein- + 2-methylbutyryl-ACP => CO2 + ACP + 4-methyl-3-oxo-hexanoyl-ACP in the cytosol. 4-methyl-3-oxo-hexanoyl-ACP:malonyl-[acyl-carrier-protein] C-acyltransferase (decarboxylating) (EC 2.3.1.0), encoded by 272563_._8_._peg_._1238 and 272563_._8_._peg_._1243.
- Isobutyryl-CoA + ACP <=> CoA + H+ + isobutyryl-ACP in the cytosol. 2-methylpropionyl-CoA:[acyl-carrier-protein] transferase (EC 2.3.1.0), encoded by 272563_._8_._peg_._1240.
- Malonyl-acyl-carrierprotein- + isobutyryl-ACP => CO2 + ACP + 4-methyl-3-oxo-pentanoyl-ACP in the cytosol. 2-methylpropionyl-ACP:malonyl-[acyl-carrier-protein] C-acyltransferase (decarboxylating) (EC 2.3.1.0), encoded by 272563_._8_._peg_._1238 and 272563_._8_._peg_._1243.
- CoA + 2 H+ + 14-methyl-hexa-decanoyl-ACP <=> fa12coa + ACP in the cytosol. 14-methyl-hexa-decanoyl-ACP:[acyl-carrier-protein] transferase (EC 2.3.1.0), encoded by 272563_._8_._peg_._1240.
- CoA + 2 H+ + 12-methyl-tetra-decanoyl-ACP <=> fa4coa + ACP in the cytosol. 12-methyl-tetra-decanoyl-ACP:[acyl-carrier-protein] transferase (EC 2.3.1.0), encoded by 272563_._8_._peg_._1240.
- CoA + 2 H+ + 12-methyl-tridecanoyl-ACP <=> fa1coa + ACP in the cytosol. 12-methyl-tridecanoyl-ACP:[acyl-carrier-protein] transferase (EC 2.3.1.0), encoded by 272563_._8_._peg_._1240.
- CoA + 2 H+ + 15-methyl-hexa-decanoyl-ACP <=> fa11coa + ACP in the cytosol. 15-methyl-hexa-decanoyl-ACP:[acyl-carrier-protein] transferase (EC 2.3.1.0), encoded by 272563_._8_._peg_._1240.
- CoA + 2 H+ + 14-methyl-pentadecanoyl-ACP <=> fa6coa + ACP in the cytosol. 14-methyl-pentadecanoyl-ACP:[acyl-carrier-protein] transferase (EC 2.3.1.0), encoded by 272563_._8_._peg_._1240.
- Isovaleryl-CoA + ACP <=> CoA + H+ + isovaleryl-ACP in the cytosol. 3-methylbutanoyl-CoA:[acyl-carrier-protein] transferase (EC 2.3.1.0), encoded by 272563_._8_._peg_._1240.
- Malonyl-acyl-carrierprotein- + isovaleryl-ACP => CO2 + ACP + 5-methyl-3-oxo-hexanoyl-ACP in the cytosol. 3-methylbutanoyl-ACP:malonyl-[acyl-carrier-protein] C-acyltransferase (decarboxylating) (EC 2.3.1.0), encoded by 272563_._8_._peg_._1238 and 272563_._8_._peg_._1243.
- Malonyl-acyl-carrierprotein- + 7-methyl-octanoyl-ACP => CO2 + ACP + 9-methyl-3-oxo-decanoyl-ACP in the cytosol. 7-methyl-octanoyl-ACP:malonyl-[acyl-carrier-protein] C-acyltransferase (decarboxylating) (EC 2.3.1.0), encoded by 272563_._8_._peg_._1238 and 272563_._8_._peg_._1243.
- Malonyl-acyl-carrierprotein- + 6-methyl-octanoyl-ACP => CO2 + ACP + 8-methyl-3-oxo-decanoyl-ACP in the cytosol. 6-methyl-octanoyl-ACP:malonyl-[acyl-carrier-protein] C-acyltransferase (decarboxylating) (EC 2.3.1.0), encoded by 272563_._8_._peg_._1238 and 272563_._8_._peg_._1243.
- H2O + 1-Acyl-sn-glycero-3-phosphoethanolamine hexadec-9-enoyl <=> H+ + Glycerophosphoethanolamine + hexadecenoate in the cytosol. Lysophospholipase L1 (2-acylglycerophosphoethanolamine, n-C16:1) (periplasm) (EC 3.1.1.5), no gene assigned.
- H2O + 2-Acyl-sn-glycero-3-phosphoethanolamine dodecanoyl <=> H+ + Glycerophosphoethanolamine + ddca in the cytosol. Lysophospholipase L2 (2-acylglycerophosphoethanolamine, n-C12:0) (EC 3.1.1.5), no gene assigned.
- H2O + L-2-Lysophosphatidylethanolamine <=> H+ + Glycerophosphoethanolamine + octadecenoate in the cytosol. Lysophospholipase L1 (2-acylglycerophosphoethanolamine, n-C18:1) (periplasm) (EC 3.1.1.5), no gene assigned.
- H2O + 2-Acyl-sn-glycero-3-phosphoethanolamine (n-C16:0) <=> H+ + Palmitate + Glycerophosphoethanolamine in the cytosol. Lysophospholipase L2 (2-acylglycerophosphoethanolamine, n-C16:0) (EC 3.1.1.5), no gene assigned.
- H2O + 1-hexadecanoyl-sn-glycerol 3-phosphate <=> 2 H+ + Glycerol-3-phosphate + Palmitate in the cytosol. Lysophospholipase L1 (2-acylglycerophosphotidate, n-C16:0) (periplasm) (EC 3.1.1.5), no gene assigned.
- Glycerol-3-phosphate + CDP-1,2-diisopentadecanoylglycerol <=> CMP + Diisopentadecanoylphosphatidylglycerophosphate in the cytosol. isopentadecanoyl-CDPdiacylglycerol:sn-glycerol-3-phosphate 3-phosphatidyltransferase (EC 2.7.8.5), encoded by 272563_._8_._peg_._1394.
- H2O + 2-dodecanoyl-sn-glycerol 3-phosphate <=> 2 H+ + Glycerol-3-phosphate + ddca in the cytosol. Lysophospholipase L2 (2-acylglycerophosphotidate, n-C12:0) (EC 3.1.1.5), no gene assigned.
- H2O + 1-dodecanoyl-sn-glycerol 3-phosphate <=> H+ + Glycerol-3-phosphate + ddca in the cytosol. Lysophospholipase L1 (2-acylglycerophosphotidate, n-C12:0) (periplasm) (EC 3.1.1.5), no gene assigned.
- H2O + 2-octadec-11-enoyl-sn-glycerol 3-phosphate <=> 2 H+ + Glycerol-3-phosphate + octadecenoate in the cytosol. Lysophospholipase L2 (2-acylglycerophosphotidate, n-C18:1) (EC 3.1.1.5), no gene assigned.
- H2O + Glycerophosphoglycerol <=> H+ + Glycerol-3-phosphate + Glycerol in the cytosol. Glycerophosphodiester phosphodiesterase (Glycerophosphoglycerol) (EC 3.1.4.46), encoded by 272563_._8_._peg_._1473 or 272563_._8_._peg_._1743.
- H2O + 1-octadec-11-enoyl-sn-glycerol 3-phosphate <=> 2 H+ + Glycerol-3-phosphate + octadecenoate in the cytosol. Lysophospholipase L1 (2-acylglycerophosphotidate, n-C18:1) (periplasm) (EC 3.1.1.5), no gene assigned.
- Glycerol-3-phosphate + CDP-1,2-dianteisopentadecanoylglycerol <=> CMP + Dianteisopentadecanoylphosphatidylglycerophosphate in the cytosol. anteisopentadecanoyl-CDPdiacylglycerol:sn-glycerol-3-phosphate 3-phosphatidyltransferase (EC 2.7.8.5), encoded by 272563_._8_._peg_._1394.
- Glycerol-3-phosphate + CDP-1,2-dihexadecanoylglycerol <=> CMP + Phosphatidylglycerophosphate dihexadecanoyl in the cytosol. Phosphatidylglycerol synthase (n-C16:0) (EC 2.7.8.5), encoded by 272563_._8_._peg_._1394.
- 0.005 Phosphatidylglycerol dioctadecanoyl + 0.005 Phosphatidylglycerophosphate ditetradecanoyl + 0.005 Phosphatidylglycerophosphate dihexadecanoyl + 0.005 Diglucosyl-1,2 dipalmitoylglycerol + 0.005 Diglucosyl-1,2 dimyristoylglycerol + 0.005 Monoglucosyl-1,2 dipalmitoylglycerol + 0.005 Monoglucosyl-1,2 dimyristoylglycerol => Lipid in the cytosol. Lipid composition, no gene assigned.
- Glycerol-3-phosphate + CDP-1,2-dioctadec-11-enoylglycerol <=> CMP + Phosphatidylglycerophosphate dioctadec-11-enoyl in the cytosol. Phosphatidylglycerol synthase (n-C18:1) (EC 2.7.8.5), encoded by 272563_._8_._peg_._1394.
- H2O + 2-octadecanoyl-sn-glycerol 3-phosphate <=> 2 H+ + Glycerol-3-phosphate + ocdca in the cytosol. Lysophospholipase L2 (2-acylglycerophosphotidate, n-C18:0) (EC 3.1.1.5), no gene assigned.
- H2O + 1-octadecanoyl-sn-glycerol 3-phosphate <=> H+ + Glycerol-3-phosphate + ocdca in the cytosol. Lysophospholipase L1 (2-acylglycerophosphotidate, n-C18:0) (periplasm) (EC 3.1.1.5), no gene assigned.
- Glycerol-3-phosphate + CDP-1,2-diisohexadecanoylglycerol <=> CMP + Diisohexadecanoylphosphatidylglycerophosphate in the cytosol. isohexadecanoyl-CDPdiacylglycerol:sn-glycerol-3-phosphate 3-phosphatidyltransferase (EC 2.7.8.5), encoded by 272563_._8_._peg_._1394.
- H2O + 2-hexadec-9-enoyl-sn-glycerol 3-phosphate <=> 2 H+ + Glycerol-3-phosphate + hexadecenoate in the cytosol. Lysophospholipase L2 (2-acylglycerophosphotidate, n-C16:1) (EC 3.1.1.5), no gene assigned.
- Glycerol-3-phosphate + CDP-1,2-dioctadecanoylglycerol <=> CMP + Phosphatidylglycerophosphate dioctadecanoyl in the cytosol. Phosphatidylglycerol synthase (n-C18:0) (EC 2.7.8.5), encoded by 272563_._8_._peg_._1394.
- H2O + 2-hexadecanoyl-sn-glycerol 3-phosphate <=> 2 H+ + Glycerol-3-phosphate + Palmitate in the cytosol. Lysophospholipase L2 (2-acylglycerophosphotidate, n-C16:0) (EC 3.1.1.5), no gene assigned.
- Glycerol-3-phosphate + CDP-1,2-ditetradec-7-enoylglycerol <=> CMP + Phosphatidylglycerophosphate ditetradec-7-enoyl in the cytosol. Phosphatidylglycerol synthase (n-C14:1) (EC 2.7.8.5), encoded by 272563_._8_._peg_._1394.
- H2O + 2-tetradecanoyl-sn-glycerol 3-phosphate <=> 2 H+ + Glycerol-3-phosphate + Myristic acid in the cytosol. Lysophospholipase L2 (2-acylglycerophosphotidate, n-C14:0) (EC 3.1.1.5), no gene assigned.
- Glycerol-3-phosphate + CDP-1,2-dianteisoheptadecanoylglycerol <=> CMP + Dianteisoheptadecanoylphosphatidylglycerophosphate in the cytosol. anteisoheptadecanoyl-CDPdiacylglycerol:sn-glycerol-3-phosphate 3-phosphatidyltransferase (EC 2.7.8.5), encoded by 272563_._8_._peg_._1394.
- Glycerol-3-phosphate + CDP-1,2-ditetradecanoylglycerol <=> CMP + Phosphatidylglycerophosphate ditetradecanoyl in the cytosol. Phosphatidylglycerol synthase (n-C14:0) (EC 2.7.8.5), encoded by 272563_._8_._peg_._1394.
- Glycerol-3-phosphate + CDP-1,2-diisoheptadecanoylglycerol <=> CMP + Diisoheptadecanoylphosphatidylglycerophosphate in the cytosol. isoheptadecanoyl-CDPdiacylglycerol:sn-glycerol-3-phosphate 3-phosphatidyltransferase (EC 2.7.8.5), encoded by 272563_._8_._peg_._1394.
- H2O + 1-hexadec-9-enoyl-sn-glycerol 3-phosphate <=> 2 H+ + Glycerol-3-phosphate + hexadecenoate in the cytosol. Lysophospholipase L1 (2-acylglycerophosphotidate, n-C16:1) (periplasm) (EC 3.1.1.5), no gene assigned.
- Glycerol-3-phosphate + CDP-1,2-diisotetradecanoylglycerol <=> CMP + Diisotetradecanoylphosphatidylglycerophosphate in the cytosol. isotetradecanoyl-CDPdiacylglycerol:sn-glycerol-3-phosphate 3-phosphatidyltransferase (EC 2.7.8.5), encoded by 272563_._8_._peg_._1394.
- H2O + 1-tetradecanoyl-sn-glycerol 3-phosphate <=> H+ + Glycerol-3-phosphate + Myristic acid in the cytosol. Lysophospholipase L1 (2-acylglycerophosphotidate, n-C14:0) (periplasm) (EC 3.1.1.5), no gene assigned.
- Glycerol-3-phosphate + CDP-1,2-didodecanoylglycerol <=> CMP + Phosphatidylglycerophosphate didodecanoyl in the cytosol. Phosphatidylglycerol synthase (n-C12:0) (EC 2.7.8.5), encoded by 272563_._8_._peg_._1394.
- Glycerol-3-phosphate + CDP-1,2-dihexadec-9-enoylglycerol <=> CMP + Phosphatidylglycerophosphate dihexadec-9-enoyl in the cytosol. Phosphatidylglycerol synthase (n-C16:1) (EC 2.7.8.5), encoded by 272563_._8_._peg_._1394.
- H2O + 2-Acyl-sn-glycero-3-phosphoethanolamine tetradecanoyl <=> H+ + Glycerophosphoethanolamine + Myristic acid in the cytosol. Lysophospholipase L2 (2-acylglycerophosphoethanolamine, n-C14:0) (EC 3.1.1.5), no gene assigned.
- H2O + 2-Acyl-sn-glycero-3-phosphoethanolamine octadec-11-enoyl <=> H+ + Glycerophosphoethanolamine + octadecenoate in the cytosol. Lysophospholipase L2 (2-acylglycerophosphoethanolamine, n-C18:1) (EC 3.1.1.5), no gene assigned.
- H2O + 2-Acyl-sn-glycero-3-phosphoethanolamine (n-C18:0) <=> H+ + Glycerophosphoethanolamine + ocdca in the cytosol. Lysophospholipase L2 (2-acylglycerophosphoethanolamine, n-C18:0) (EC 3.1.1.5), no gene assigned.
- H2O + 1-Acyl-sn-glycero-3-phosphoethanolamine tetradecanoyl <=> H+ + Glycerophosphoethanolamine + Myristic acid in the cytosol. Lysophospholipase L1 (2-acylglycerophosphoethanolamine, n-C14:0) (periplasm) (EC 3.1.1.5), no gene assigned.
- H2O + 1-Acyl-sn-glycero-3-phosphoethanolamine dodecanoyl <=> H+ + Glycerophosphoethanolamine + ddca in the cytosol. Lysophospholipase L1 (2-acylglycerophosphoethanolamine, n-C12:0) (periplasm) (EC 3.1.1.5), no gene assigned.
- H2O + 1-Acyl-sn-glycero-3-phosphoethanolamine hexadecanoyl <=> H+ + Palmitate + Glycerophosphoethanolamine in the cytosol. Lysophospholipase L1 (2-acylglycerophosphoethanolamine, n-C16:0) (periplasm) (EC 3.1.1.5), no gene assigned.
- H2O + 1-Acyl-sn-glycero-3-phosphoglycerol hexadecanoyl <=> H+ + Palmitate + Glycerophosphoglycerol in the cytosol. Lysophospholipase L1 (2-acylglycerophosphoglycerol, n-C16:0) (periplasm) (EC 3.1.1.5), no gene assigned.
- H2O + 2-Acyl-sn-glycero-3-phosphoglycerol hexadecanoyl <=> H+ + Palmitate + Glycerophosphoglycerol in the cytosol. Lysophospholipase L2 (2-acylglycerophosphoglycerol, n-C16:0) (EC 3.1.1.5), no gene assigned.
- H2O + 1,2-dihexadecanoyl-sn-glycerol 3-phosphate <=> H+ + Palmitate + 1-hexadecanoyl-sn-glycerol 3-phosphate in the cytosol. Phospholipase A2 (phosphatidate, n-C16:0) (periplasm) (EC 3.1.1.4), no gene assigned.
- 2 NADPH + 3 H+ + Malonyl-CoA + Palmitate <=> H2O + 2 NADP + CoA + CO2 + ocdca in the cytosol. fatty acid synthase (n-C18:0), no gene assigned.
- H2O + 1-Acyl-sn-glycero-3-phosphoglycerol octadecanoyl <=> H+ + ocdca + Glycerophosphoglycerol in the cytosol. Lysophospholipase L1 (2-acylglycerophosphoglycerol, n-C18:0) (periplasm) (EC 3.1.1.5), no gene assigned.
- H2O + 2-Acyl-sn-glycero-3-phosphoglycerol octadecanoyl <=> H+ + ocdca + Glycerophosphoglycerol in the cytosol. Lysophospholipase L2 (2-acylglycerophosphoglycerol, n-C18:0) (EC 3.1.1.5), no gene assigned.
- H2O + Phosphatidylglycerol dioctadecanoyl <=> H+ + ocdca + 2-Acyl-sn-glycero-3-phosphoglycerol octadecanoyl in the cytosol. Phospholipase A1 (phosphatidylglycerol, n-C18:0) (periplasm) (EC 3.1.1.32), no gene assigned.
- H2O + Phosphatidylglycerol dioctadecanoyl <=> H+ + ocdca + 1-Acyl-sn-glycero-3-phosphoglycerol octadecanoyl in the cytosol. Phospholipase A2 (phosphatidylglycerol, n-C18:0) (periplasm) (EC 3.1.1.4), no gene assigned.
- H2O + 1-Acyl-sn-glycero-3-phosphoglycerol hexadec-9-enoyl <=> H+ + Glycerophosphoglycerol + hexadecenoate in the cytosol. Lysophospholipase L1 (2-acylglycerophosphoglycerol, n-C16:1) (periplasm) (EC 3.1.1.5), no gene assigned.
- H2O + 2-Acyl-sn-glycero-3-phosphoglycerol dodecanoyl <=> H+ + ddca + Glycerophosphoglycerol in the cytosol. Lysophospholipase L2 (2-acylglycerophosphoglycerol, n-C12:0) (EC 3.1.1.5), no gene assigned.
- H2O + 1-Acyl-sn-glycero-3-phosphoglycerol dodecanoyl <=> H+ + ddca + Glycerophosphoglycerol in the cytosol. Lysophospholipase L1 (2-acylglycerophosphoglycerol, n-C12:0) (periplasm) (EC 3.1.1.5), no gene assigned.
- H2O + 1-Acyl-sn-glycero-3-phosphoglycerol tetradec-7-enoyl <=> H+ + Glycerophosphoglycerol + tetradecenoate in the cytosol. Lysophospholipase L1 (2-acylglycerophosphoglycerol, n-C14:1) (periplasm) (EC 3.1.1.5), no gene assigned.
- H2O + 2-Acyl-sn-glycero-3-phosphoglycerol tetradecanoyl <=> H+ + Glycerophosphoglycerol + Myristic acid in the cytosol. Lysophospholipase L2 (2-acylglycerophosphoglycerol, n-C14:0) (EC 3.1.1.5), no gene assigned.
- H2O + 2-Acyl-sn-glycero-3-phosphoglycerol octadec-11-enoyl <=> H+ + Glycerophosphoglycerol + octadecenoate in the cytosol. Lysophospholipase L2 (2-acylglycerophosphoglycerol, n-C18:1) (EC 3.1.1.5), no gene assigned.
- H2O + 1-Acyl-sn-glycero-3-phosphoglycerol tetradecanoyl <=> H+ + Glycerophosphoglycerol + Myristic acid in the cytosol. Lysophospholipase L1 (2-acylglycerophosphoglycerol, n-C14:0) (periplasm) (EC 3.1.1.5), no gene assigned.
- H2O + 1-Acyl-sn-glycero-3-phosphoglycerol octadec-11-enoyl <=> H+ + Glycerophosphoglycerol + octadecenoate in the cytosol. Lysophospholipase L1 (2-acylglycerophosphoglycerol, n-C18:1) (periplasm) (EC 3.1.1.5), no gene assigned.
- H2O + 2-Acyl-sn-glycero-3-phosphoglycerol hexadec-9-enoyl <=> H+ + Glycerophosphoglycerol + hexadecenoate in the cytosol. Lysophospholipase L2 (2-acylglycerophosphoglycerol, n-C16:1) (EC 3.1.1.5), no gene assigned.
- ATP + CoA + hexadecenoate => PPi + AMP + Hexadecenoyl-CoA in the cytosol. fatty-acid--CoA ligase (hexadecenoate), peroxisomal, encoded by 272563_._8_._peg_._3114.
- H2O + 2-Acyl-sn-glycero-3-phosphoethanolamine hexadec-9-enoyl <=> H+ + Glycerophosphoethanolamine + hexadecenoate in the cytosol. Lysophospholipase L2 (2-acylglycerophosphoethanolamine, n-C16:1) (EC 3.1.1.5), no gene assigned.
- H2O + 1-Acyl-sn-glycero-3-phosphoethanolamine tetradec-7-enoyl <=> H+ + Glycerophosphoethanolamine + tetradecenoate in the cytosol. Lysophospholipase L1 (2-acylglycerophosphoethanolamine, n-C14:1) (periplasm) (EC 3.1.1.5), no gene assigned.
- 7 H2O + ATP + 7 NAD + 8 CoA + 6 FAD + hexadecenoate => 7 NADH + PPi + AMP + 8 Acetyl-CoA + 2 H+ + 6 FADH2 in the cytosol. Fatty acid oxidation (n-C16:1), no gene assigned.
- CO2 + Acetyl-CoA + H+ + Reducedferredoxin <=> CoA + Pyruvate + Oxidizedferredoxin in the cytosol. pyruvate ferredoxin oxidoreductase (EC 1.2.7.1), encoded by 272563_._8_._peg_._2806.
- TPP + ALCTT <=> Pyruvate + 2-Hydroxyethyl-ThPP in the cytosol. 2-Acetolactate pyruvate-lyase (carboxylating) (EC 2.2.1.6), encoded by 272563_._8_._peg_._1641.
- 2-Oxobutyrate + 2-Hydroxyethyl-ThPP <=> TPP + 2-Aceto-2-hydroxybutanoate in the cytosol. (S)-2-Aceto-2-hydroxybutanoate pyruvate-lyase (carboxylating) (EC 2.2.1.6), encoded by 272563_._8_._peg_._1641.
- 3 H2O + H2S + 3 Oxidizedferredoxin <=> 6 H+ + Sulfite + 3 Reducedferredoxin in the cytosol. sulphite reductase (EC 1.8.7.1), encoded by 272563_._8_._peg_._2550.
- CoA + 3-Methyl-2-oxobutanoate + 2 Oxidizedferredoxin => CO2 + H+ + Isobutyryl-CoA + 2 Reducedferredoxin in the cytosol. 2-oxoisovalerate ferredoxin reductase, encoded by CD630_21990 and CD630_21991.
- ADP + Phosphate + H+ + Isobutyryl-CoA => ATP + CoA + Isobutyrate in the cytosol. Phosphate butyryltransferase, encoded by CD630_01120.
- CoA + p-hydroxyphenylpyruvate + 2 Oxidizedferredoxin => CO2 + 4-Hydroxyphenylacetyl-CoA + 2 Reducedferredoxin in the cytosol. indolepyruvate ferredoxin oxidoreductase (hydroxyphenylpyvurate), encoded by CD630_21990 and CD630_21991.
- ADP + Phosphate + 4-Hydroxyphenylacetyl-CoA => ATP + CoA + 4-Hydroxyphenylacetate in the cytosol. Phosphate butyryltransferase, encoded by CD630_01120.
- CoA + Phenylpyruvate + 2 Oxidizedferredoxin => CO2 + H+ + Phenylacetyl-CoA + 2 Reducedferredoxin in the cytosol. indolepyruvate ferredoxin oxidoreductase (phenylpyvurate), encoded by CD630_23800.
- ADP + Phosphate + H+ + Phenylacetyl-CoA => ATP + CoA + PACT in the cytosol. Phosphate butyryltransferase, encoded by CD630_01120.
- Acetyl-CoA + Carboxybiotin-carboxyl-carrier protein => Malonyl-CoA + Holo-[carboxylase] in the cytosol. Acetyl-CoA:carbon-dioxide ligase (ADP-forming) (EC 6.4.1.2), encoded by 272563_._8_._peg_._2032 and 272563_._8_._peg_._2033.
- 15 NADPH + Acetyl-CoA + 22 H+ + 8 Malonyl-CoA <=> 7 H2O + 15 NADP + 9 CoA + 8 CO2 + octadecenoate in the cytosol. b-ketoacyl synthetase (n-C18:1), no gene assigned.
- ATP + CoA + octadecenoate => PPi + AMP + Octadecenoyl-CoA in the cytosol. fatty-acid--CoA ligase (octadecenoate), encoded by 272563_._8_._peg_._3114.
- 14 NADPH + Acetyl-CoA + 20 H+ + 7 Malonyl-CoA <=> 6 H2O + 14 NADP + 8 CoA + 7 CO2 + Palmitate in the cytosol. b-ketoacyl synthetase (palmitate, n-C16:0), no gene assigned.
- H2O + 1,2-dihexadecanoyl-sn-glycerol 3-phosphate <=> H+ + Palmitate + 2-hexadecanoyl-sn-glycerol 3-phosphate in the cytosol. Phospholipase A1 (phosphatidate, n-C16:0) (periplasm) (EC 3.1.1.32), no gene assigned.
- 13 NADPH + Acetyl-CoA + 19 H+ + 7 Malonyl-CoA <=> 6 H2O + 13 NADP + 8 CoA + 7 CO2 + hexadecenoate in the cytosol. b-ketoacyl synthetase (n-C16:1), no gene assigned.
- 12 NADPH + Acetyl-CoA + 17 H+ + 6 Malonyl-CoA <=> 5 H2O + 12 NADP + 7 CoA + 6 CO2 + Myristic acid in the cytosol. b-ketoacyl synthetase (n-C14:0), no gene assigned.
- H2O + 1,2-ditetradecanoyl-sn-glycerol 3-phosphate <=> 2 H+ + Myristic acid + 1-tetradecanoyl-sn-glycerol 3-phosphate in the cytosol. Phospholipase A2 (phosphatidate, n-C14:0) (periplasm) (EC 3.1.1.4), no gene assigned.
- H2O + 1,2-ditetradecanoyl-sn-glycerol 3-phosphate <=> H+ + Myristic acid + 2-tetradecanoyl-sn-glycerol 3-phosphate in the cytosol. Phospholipase A1 (phosphatidate, n-C14:0) (periplasm) (EC 3.1.1.32), no gene assigned.
- ATP + H2CO3 + Holo-[carboxylase] => ADP + Phosphate + H+ + Carboxybiotin-carboxyl-carrier protein in the cytosol. biotin-carboxyl-carrier-protein:carbon-dioxide ligase (ADP-forming) (EC 6.3.4.14), encoded by 272563_._8_._peg_._2034 and 272563_._8_._peg_._2035 and 272563_._8_._peg_._3728.
- Acetyl-CoA + Maltose => CoA + Acetyl-maltose in the cytosol. Acetyl-CoA:maltose O-acetyltransferase (EC 2.3.1.79), encoded by 272563_._8_._peg_._911.
- 0.005 ATP + 0.005 NAD + 0.005 NADH + 0.005 NADPH + 0.005 NADP + 0.005 ADP + 0.5 Phosphate + 0.0005 CoA + 0.005 PPi + 0.0005 FAD + 0.005 Acetyl-CoA + 0.005 Mn2+ + 0.005 GDP + 0.005 GTP + 0.005 Ca2+ + 0.005 Cl- + 0.005 BIOT + 0.005 Nicotinamide + 0.005 Co2+ + 0.005 K+ + 0.005 Riboflavin + 0.005 Mg + 0.005 Pyridoxol + 0.005 Thiamin + 0.005 Folate + 0.005 ABEE + 0.005 PAN + 0.005 Na+ + 0.005 Fe2+ => Cofactor Pool in the cytosol. Cofactor Pool, no gene assigned.
- H2O + 4-Coumaroyl-CoA <=> Acetyl-CoA + p-Hydroxybenzaldehyde in the cytosol. Enoyl-CoA hydratase/aldolase, no gene assigned.
- NAD + 4-Hydroxy-benzylalcohol <=> NADH + H+ + p-Hydroxybenzaldehyde in the cytosol. 4-hydroxy-benzyl-alcohol dehydrogenase, no gene assigned.
- UDP-glucose + 1,2-Dianteisopentadecanoyl-sn-glycerol <=> UDP + Monoglucosyl-1,2 dianteisopentadecanoylglycerol in the cytosol. anteisopentadecanoyl-UDP-glucosyltransferase (monoglucosyl), encoded by 272563_._8_._peg_._2852.
- UDP-glucose + Monoglucosyl-1,2 dianteisopentadecanoylglycerol <=> UDP + Diglucosyl-1,2 dianteisopentadecanoylglycerol in the cytosol. anteisopentadecanoyl-UDP-glucosyltransferase (diglucosyl), encoded by 272563_._8_._peg_._2852.
- H2O + Deoxylimonate <=> H+ + Deoxylimononic acid D-ring-lactone in the cytosol. Deoxylimonate A-ring-lactonohydrolase (EC 3.1.1.46), encoded by 272563_._8_._peg_._1647 or 272563_._8_._peg_._618.
- Malonyl-acyl-carrierprotein- + 13-methyl-tetra-decanoyl-ACP => CO2 + ACP + 15-methyl-3-oxo-hexa-decanoyl-ACP in the cytosol. 13-methyl-tetra-decanoyl-ACP:malonyl-[acyl-carrier-protein] C-acyltransferase (decarboxylating) (EC 2.3.1.0), encoded by 272563_._8_._peg_._1238 and 272563_._8_._peg_._1243.
- CMP-N-acetylneuraminate + GT1a <=> CMP + H+ + GQ1 in the cytosol. rxn03463 (EC 2.4.99.8), encoded by 272563_._8_._peg_._1264.
- Neu5Ac + GT1b <=> H2O + GQ1 in the cytosol. Acylneuraminyl hydrolase (EC 3.2.1.18), encoded by 272563_._8_._peg_._409 or 272563_._8_._peg_._856.
- Malonyl-acyl-carrierprotein- + 11-methyl-dodecanoyl-ACP => CO2 + ACP + 13-methyl-3-oxo-tetra-decanoyl-ACP in the cytosol. 11-methyl-dodecanoyl-ACP:malonyl-[acyl-carrier-protein] C-acyltransferase (decarboxylating) (EC 2.3.1.0), encoded by 272563_._8_._peg_._1238 and 272563_._8_._peg_._1243.
- ATP + Nucleoside phosphate => ADP + NDP in the cytosol. ATP:nucleoside-phosphate phosphotransferase (EC 2.7.4.4), encoded by 272563_._8_._peg_._2713.
- ATP + 1,2-Diacyl-sn-glycerol ditetradec-7-enoyl => ADP + 1,2-ditetradec-7-enoyl-sn-glycerol 3-phosphate in the cytosol. diacylglycerol kinase (n-C14:1) (EC 2.7.1.107), encoded by 272563_._8_._peg_._2559.
- CTP + 1,2-ditetradec-7-enoyl-sn-glycerol 3-phosphate <=> PPi + H+ + CDP-1,2-ditetradec-7-enoylglycerol in the cytosol. CDP-diacylglycerol synthetase (n-C14:1) (EC 2.7.7.41), encoded by 272563_._8_._peg_._2247.
- ATP + 1,2-Dianteisoheptadecanoyl-sn-glycerol => ADP + 1,2-dianteisoheptadecanoyl-sn-glycerol 3-phosphate in the cytosol. anteisoheptadecanoyl-Diacylglycerol kinase (EC 2.7.1.107), encoded by 272563_._8_._peg_._2559.
- CTP + 1,2-dianteisoheptadecanoyl-sn-glycerol 3-phosphate <=> PPi + H+ + CDP-1,2-dianteisoheptadecanoylglycerol in the cytosol. anteisoheptadecanoyl-phosphatidate cytidylyltransferase (EC 2.7.7.41), encoded by 272563_._8_._peg_._2247.
- H2S2O3 + O-Acetyl-L-serine + trdrd => Acetate + H+ + Sulfite + L-Cysteine + trdox in the cytosol. O3-acetyl-L-serine:thiosulfate 2-amino-2-carboxyethyltransferase (reducing, L-cysteine-forming) (EC 2.5.1.47, 2.5.1.49), encoded by 272563_._8_._peg_._1670.
- ATP + L-Tyrosine + L-Cysteine + 1-deoxy-D-xylulose5-phosphate => H2O + CO2 + PPi + AMP + L-Alanine + 2 H+ + 4-Methyl-5--2-phosphoethyl-thiazole + 4-Hydroxy-benzylalcohol in the cytosol. thiazole phosphate synthesis, no gene assigned.
- Phosphate + Glycine + H+ + trdrd <=> H2O + NH3 + Acetylphosphate + trdox in the cytosol. Glycine reductase (EC 1.21.4.2), encoded by CD630_23540.
- NADH + H+ + Menaquinone 8 => NAD + Menaquinol 8 in the cytosol. NADH dehydrogenase (menaquinone-8 & 0 protons) (EC 1.6.5.3), encoded by 272563_._8_._peg_._1886 or 272563_._8_._peg_._2663.
- NADH + H+ + 2-Demethylmenaquinone 8 <=> NAD + 2-Demethylmenaquinol 8 in the cytosol. quinone reductase (EC 1.6.5.2, 1.6.5.3), encoded by 272563_._8_._peg_._1886 or 272563_._8_._peg_._2663.
- NAD + (R)-Mandelate <=> NADH + H+ + Benzoylformate in the cytosol. rxn02687 (EC 1.1.1.379, 1.2.1.-), encoded by 272563_._8_._peg_._3377.
- Malonyl-acyl-carrierprotein- + 4-methyl-pentanoyl-ACP => CO2 + ACP + 6-methyl-3-oxo-heptanoyl-ACP in the cytosol. 4-methyl-pentanoyl-ACP:malonyl-[acyl-carrier-protein] C-acyltransferase (decarboxylating) (EC 2.3.1.0), encoded by 272563_._8_._peg_._1238 and 272563_._8_._peg_._1243.
- UDP-glucose + 1,2-Dianteisoheptadecanoyl-sn-glycerol <=> UDP + Monoglucosyl-1,2 dianteisoheptadecanoylglycerol in the cytosol. anteisoheptadecanoyl-UDP-glucosyltransferase (monoglucosyl), encoded by 272563_._8_._peg_._2852.
- UDP-glucose + Monoglucosyl-1,2 dianteisoheptadecanoylglycerol <=> UDP + Diglucosyl-1,2 dianteisoheptadecanoylglycerol in the cytosol. anteisoheptadecanoyl-UDP-glucosyltransferase (diglucosyl), encoded by 272563_._8_._peg_._2852.
- NADH + 2 H+ + Riboflavin <=> NAD + Reduced riboflavin in the cytosol. reduced-riboflavin:NAD+ oxidoreductase (EC 1.5.1.30, 1.5.1.41), encoded by 272563_._8_._peg_._757.
- NADP + H+ + dTDP => NAD + TTP in the cytosol. NAD kinase (dTTP) (EC 2.7.1.23), encoded by 272563_._8_._peg_._1101.
- H2O + 4 ATP + dATP + 0.5 dGTP + 0.5 dCTP + TTP => 4 ADP + 4 Phosphate + PPi + DNA replication in the cytosol. DNA replication, no gene assigned.
- L-Lactate + Ubiquinone-8 => Pyruvate + Ubiquinol-8 in the cytosol. lactate oxidation (EC 1.1.2.3), encoded by 272563_._8_._peg_._2278.
- Malonyl-acyl-carrierprotein- + 6-methyl-heptanoyl-ACP => CO2 + ACP + 8-methyl-3-oxo-nonanoyl-ACP in the cytosol. 6-methyl-heptanoyl-ACP:malonyl-[acyl-carrier-protein] C-acyltransferase (decarboxylating) (EC 2.3.1.0), encoded by 272563_._8_._peg_._1238 and 272563_._8_._peg_._1243.
- ATP + 1,2-Diisopentadecanoyl-sn-glycerol => ADP + 1,2-diisopentadecanoyl-sn-glycerol 3-phosphate in the cytosol. isopentadecanoyl-Diacylglycerol kinase (EC 2.7.1.107), encoded by 272563_._8_._peg_._2559.
- CTP + 1,2-diisopentadecanoyl-sn-glycerol 3-phosphate <=> PPi + H+ + CDP-1,2-diisopentadecanoylglycerol in the cytosol. isopentadecanoyl-phosphatidate cytidylyltransferase (EC 2.7.7.41), encoded by 272563_._8_._peg_._2247.
- H2O + H+ + Biuret <=> CO2 + NH3 + Urea in the cytosol. Biuret amidohydrolase (EC 3.5.1.84), encoded by 272563_._8_._peg_._1842 or 272563_._8_._peg_._2709.
- ATP + 1,2-Diacyl-sn-glycerol dioctadec-11-enoyl => ADP + 1,2-dioctadec-11-enoyl-sn-glycerol 3-phosphate in the cytosol. diacylglycerol kinase (n-C18:1) (EC 2.7.1.107), encoded by 272563_._8_._peg_._2559.
- CTP + 1,2-dioctadec-11-enoyl-sn-glycerol 3-phosphate <=> PPi + H+ + CDP-1,2-dioctadec-11-enoylglycerol in the cytosol. CDP-diacylglycerol synthetase (n-C18:1) (EC 2.7.7.41), encoded by 272563_._8_._peg_._2247.
- H2O + Taurodeoxycholate <=> Taurine + Deoxycholate in the cytosol. Taurodeoxycholate amidohydrolase (EC 3.5.1.24), encoded by 272563_._8_._peg_._1023 or 272563_._8_._peg_._1086 or 272563_._8_._peg_._1087 or 272563_._8_._peg_._1088 or 272563_._8_._peg_._1099 or 272563_._8_._peg_._121 or 272563_._8_._peg_._1370 or 272563_._8_._peg_._1993 or 272563_._8_._peg_._2299 or 272563_._8_._peg_._2302 or 272563_._8_._peg_._2520 or 272563_._8_._peg_._2862 or 272563_._8_._peg_._2888 or 272563_._8_._peg_._2911 or 272563_._8_._peg_._2913 or 272563_._8_._peg_._2916 or 272563_._8_._peg_._2918 or 272563_._8_._peg_._2921 or 272563_._8_._peg_._2922 or 272563_._8_._peg_._2923 or 272563_._8_._peg_._2926 or 272563_._8_._peg_._3024 or 272563_._8_._peg_._3343 or 272563_._8_._peg_._821.